Path2Models BMID000000140769: Benzoate degradation
Organism: Shigella flexneri 2a str. 2457T
7 reactions and 9 genes.
The model assigns no subsystems; reactions are grouped by the KEGG pathway of their KEGG reaction, so a group may be only a fragment of its pathway. Arrows are two-way because the pipeline did not curate directions.

reaction | equation | compartment | EC | gene rule | PMID
(S)-3-Hydroxybutanoyl-CoA hydro-lyase | H2O + crotonoyl-CoA(4-) <=> (S)-3-hydroxybutanoyl-CoA(4-) | intracellular | 4.2.1.-, 4.2.1.116, 4.2.1.17, 4.2.1.55 | S2554 or S3830 | -
(S)-3-Hydroxybutanoyl-CoA:NADP+ oxidoreductase | H(+) + acetoacetyl-CoA(4-) + NADPH <=> (S)-3-hydroxybutanoyl-CoA(4-) + NADP(+) | intracellular | 1.1.1.157, 1.1.1.35 | S2554 or S3830 | -
Acetyl-CoA:acetyl-CoA C-acetyltransferase | CoA + acetoacetyl-CoA(4-) <=> 2 acetyl-CoA(4-) | intracellular | 2.3.1.16, 2.3.1.9 | S3052 | -
Succinyl-CoA:acetyl-CoA C-acyltransferase | CoA + 3-oxoadipyl-CoA(5-) <=> acetyl-CoA(4-) + succinyl-CoA(5-) | intracellular | 2.3.1.-, 2.3.1.16, 2.3.1.174 | S2555 or S3831 | -
acetaldehyde:NAD+ oxidoreductase (CoA-acetylating) | H(+) + NADH(2-) + acetyl-CoA(4-) <=> CoA + acetaldehyde + NAD(+) | intracellular | 1.2.1.10 | S1326 or MetaCyc_ADHE_MONOMER | -
benzene,NADH:oxygene 1,2-oxidoreductase | H(+) + NADH(2-) + benzene + dioxygen <=> cis-1,2-dihydrobenzene-1,2-diol + NAD(+) | intracellular | 1.14.12.3 | S2759 | -
2,5-Dihydro-5-oxofuran-2-acetate lyase (decyclizing) | H(+) + cis,cis-muconate <=> 5-oxo-2,5-dihydro-2-furylacetate | intracellular | 5.5.1.1 | MetaCyc_YCJG_MONOMER | -

Genes: S2554, S3830, S3052, S2759, S2555, S3831, S1326, MetaCyc_ADHE_MONOMER, MetaCyc_YCJG_MONOMER